# Oxidative phosphorylation - Corynebacterium diphtheriae BH8
KEGG pathway cdb00190
Organism: Corynebacterium diphtheriae BH8 (Prokaryotes > Bacteria > Actinomycetota > Corynebacterium)
The steps and any description are KEGG's general ones. This genome's genes are matched to them by orthology.
Class: Metabolism > Energy metabolism

Reactions:
  Succinate + Quinone => Fumarate + Hydroquinone. Quinone + Succinate <=> Hydroquinone + Fumarate (R02164, EC 1.3.5.1). Catalysed by succinate dehydrogenase flavoprotein subunit: sdhA (CDBH8_0311); succinate dehydrogenase iron-sulfur subunit: sdhC (CDBH8_0312); succinate dehydrogenase cytochrome b subunit: sdhB (CDBH8_0310).

Other genes on the map:
  ndh (CDBH8_1198): NADH dehydrogenase [K03885; EC 1.6.5.9]
  qcrA (CDBH8_1611): ubiquinol-cytochrome C reductase iron-sulfur protein [K03890; EC 7.1.1.8]
  qcrB (CDBH8_1610): ubiquinol-cytochrome C reductase cytochrome B subunit [K03891; EC 7.1.1.8]
  qcrC (CDBH8_1612): ubiquinol-cytochrome C reductase cytochrome C subunit [K03889; EC 7.1.1.8]
  ctaB (CDBH8_1278): protoheme IX farnesyltransferase [K02257; EC 2.5.1.141]
  ctaF (CDBH8_1614): cytochrome C oxidase subunit [K27109; EC 7.1.1.9]
  ctaE (CDBH8_1613): cytochrome C oxidase subunit III [K02276; EC 7.1.1.9]
  ctaD (CDBH8_1832): cytochrome C oxidase subunit I [K02274; EC 7.1.1.9]
  ctaC (CDBH8_1615): cytochrome C oxidase subunit II [K02275; EC 7.1.1.9]
  ctaA (CDBH8_1277): cytochrome aa3 controlling protein [K02259; EC 1.17.99.9]
  CDBH8_1874: putative cytochrome ubiquinol oxidase subunit [K00425; EC 7.1.1.7]
  CDBH8_1875: putative cytochrome ubiquinol oxidase subunit [K00426; EC 7.1.1.7]
  atpA (CDBH8_1026): F0F1 ATP synthase subunit alpha [K02111; EC 7.1.2.2, 7.2.2.1]
  atpD (CDBH8_1028): F0F1 ATP synthase subunit beta [K02112; EC 7.1.2.2, 7.2.2.1]
  atpG (CDBH8_1027): F0F1 ATP synthase subunit gamma [K02115]
  atpH (CDBH8_1025): F0F1 ATP synthase subunit delta [K02113]
  atpC (CDBH8_1029): F0F1 ATP synthase subunit epsilon [K02114]
  atpB (CDBH8_1022): F0F1 ATP synthase subunit A [K02108]
  atpF (CDBH8_1024): F0F1 ATP synthase subunit B [K02109]
  atpE (CDBH8_1023): F0F1 ATP synthase subunit C [K02110]
  ppa (CDBH8_1972): inorganic pyrophosphatase [K01507; EC 3.6.1.1]
  ppk2A (CDBH8_0840): putative RNA polymerase sigma factor [K22468; EC 2.7.4.34]
  ppK2B (CDBH8_1983): polyphosphate kinase [K22468; EC 2.7.4.34]

Modules complete in this genome:
  Cytochrome bc1 complex respiratory unit (M00151)
  Cytochrome c oxidase, prokaryotes (M00155)
  F-type ATPase, prokaryotes and chloroplasts (M00157)
